One subsystem of iSynCJ816-glu (hongzhonglu/AlphaGEM), a genome-scale metabolic model of an organism or community that the file does not name: 3 reactions and 2 genes.
The model file names no subsystems; reactions are grouped by the subsystem or pathway that their identifiers have in BiGG, VMH, KEGG or MetaCyc, so a group may be only a fragment of its pathway.

- 2-C-methyl-D-erythritol 2,4-cyclodiphosphate + NADPH → 1-hydroxy-2-methyl-2-(E)-butenyl 4-diphosphate + H2O + NADP+ in the cytosol. 2C-methyl-D-erythritol 2,4 cyclodiphosphate dehydratase, encoded by SGL_RS07775. MetaNetX MNXR101451.
- 1-hydroxy-2-methyl-2-(E)-butenyl 4-diphosphate + H+ + NADPH → H2O + Isopentenyl diphosphate + NADP+ in the cytosol. 1-hydroxy-2-methyl-2-(E)-butenyl 4-diphosphate reductase (ipdp) (EC 1.17.1.2), encoded by SGL_RS13250. MetaNetX MNXR100810.
- 1-hydroxy-2-methyl-2-(E)-butenyl 4-diphosphate + H+ + NADPH → Dimethylallyl diphosphate + H2O + NADP+ in the cytosol. 1-hydroxy-2-methyl-2-(E)-butenyl 4-diphosphate reductase (dmpp) (EC 1.17.1.2), encoded by SGL_RS13250. MetaNetX MNXR97525.

Subsystem: Terpenoid backbone biosynthesis